Cardiolipin Biosynthesis CL(a-13:0/i-12:0/i-12:0/a-17:0)[rac] (SMP0430641)

Organism: Mus musculus
Category: Metabolite Pathway / Metabolic

Description
Cardiolipin (CL) is an important component of the inner mitochondrial membrane where it constitutes about 20% of the total lipid composition. It is essential for the optimal function of numerous enzymes that are involved in mitochondrial energy metabolism (Wikipedia). Cardiolipin biosynthesis occurs mainly in the mitochondria, but there also exists an alternative synthesis route for CDP-diacylglycerol that takes place in the endoplasmic reticulum. This second route may supplement this pathway. All membrane-localized enzymes are coloured dark green in the image. First, dihydroxyacetone phosphate (or glycerone phosphate) from glycolysis is used by the cytosolic enzyme glycerol-3-phosphate dehydrogenase [NAD(+)] to synthesize sn-glycerol 3-phosphate. Second, the mitochondrial outer membrane enzyme glycerol-3-phosphate acyltransferase esterifies an acyl-group to the sn-1 position of sn-glycerol 3-phosphate to form 1-acyl-sn-glycerol 3-phosphate (lysophosphatidic acid or LPA). Third, the enzyme 1-acyl-sn-glycerol-3-phosphate acyltransferase converts LPA into phosphatidic acid (PA or 1,2-diacyl-sn-glycerol 3-phosphate) by esterifying an acyl-group to the sn-2 position of the glycerol backbone. PA is then transferred to the inner mitochondrial membrane to continue cardiolipin synthesis. Fourth, magnesium-dependent phosphatidate cytidylyltransferase catalyzes the conversion of PA into CDP-diacylglycerol. Fifth, CDP-diacylglycerol--glycerol-3-phosphate 3-phosphatidyltransferase synthesizes phosphatidylglycerophosphate (PGP). Sixth, phosphatidylglycerophosphatase and protein-tyrosine phosphatase dephosphorylates PGP to form phosphatidylglycerol (PG). Last, cardiolipin synthase catalyzes the synthesis of cardiolipin by transferring a phosphatidyl group from a second CDP-diacylglycerol to PG. It requires a divalent metal cation cofactor.

References
PMID 3027100, PMID 3755721, PMID 3015943, PMID 1721057, PMID 16682971, PMID 16141072